One subsystem of C_beijerinckii_791 (DriesClose/Validation-PaRMMoSaHN), a genome-scale metabolic model of an organism or community that the file does not name: 4 reactions and 1 gene.

1. CDP-choline:1,2-diacyl-sn-glycerol cholinephosphotransferase, EC 2.7.8.2, 2.7.8.16
   CDPcholine + 1,2-Diacyl-sn-glycerol → H+ + CMP + Lecithin  (cytosol)
   Genes: HFBJIN_07560
   KEGG R01321; MetaNetX MNXR106923

2. CDP-choline:1-alkyl-2-acetylglycerol cholinephosphotransferase, EC 2.7.8.2, 2.7.8.16
   CDPcholine + 1-Alkyl-2-acetyl-sn-glycerol ⇌ H+ + CMP + 2-Acetyl-1-alkyl-sn-glycero-3-phosphocholine  (cytosol)
   Genes: HFBJIN_07560
   KEGG R04321; MetaNetX MNXR108810

3. CMP-N-trimethyl-2-aminoethylphosphonate:1,2-diacylglycerol cholinephosphotransferase, EC 2.7.8.2, 2.7.8.16
   CMP-2-trimethylaminoethylphosphonate + 1,2-Diacyl-sn-glycerol ⇌ H+ + CMP + Diacylglyceryl-2-trimethylaminoethylphosphonate  (cytosol)
   Genes: HFBJIN_07560
   KEGG R04922; MetaNetX MNXR109221

4. rxn07266, EC 2.7.8.2, 2.7.8.16
   CDPcholine + 1-Alkyl-2-acylglycerol ⇌ H+ + CMP + 1-Radyl-2-acyl-sn-glycero-3-phosphocholine  (cytosol)
   Genes: HFBJIN_07560
   MetaNetX MNXR95531

Subsystem: diacylglycerol biosynthesis (PUFA enrichment in oilseed)